One subsystem of AGORA2 Lactococcus garvieae ATCC 49156, a genome-scale metabolic model of Lactococcus garvieae ATCC 49156, version 2.01: 16 reactions and 22 genes.
Reactions are grouped by the subsystem they have in other AGORA2 strains.

1. alcohol dehydrogenase (glycerol), EC 1.1.1.1
   D-Glyceraldehyde + proton + Nicotinamide adenine dinucleotide - reduced <-> Glycerol + Nicotinamide adenine dinucleotide  (cytoplasm)
   Genes: g.26658.CDS.536 or g.26658.CDS.1419 or g.26658.CDS.1591 or g.26658.CDS.1038 or g.26658.CDS.991
   MetaNetX MNXR68334

2. S lactate acetaldehyde lyase formate forming
   L-lactate -> Acetaldehyde + Formate  (cytoplasm)
   Genes: g.26658.CDS.1081

3. acetaldehyde dehydrogenase (acetylating), EC 1.2.1.10
   Acetaldehyde + Coenzyme A + Nicotinamide adenine dinucleotide <-> Acetyl-CoA + proton + Nicotinamide adenine dinucleotide - reduced  (cytoplasm)
   Genes: g.26658.CDS.1419
   MetaNetX MNXR353

4. Acetyl-CoA:carbon-dioxide ligase (ADP-forming), EC 6.4.1.2
   Acetyl-CoA + Carboxybiotin-carboxyl-carrier protein -> Holocarboxylase (biotin covalent bound to Lys residue of apoC) + Malonyl-CoA  (cytoplasm)
   Genes: g.26658.CDS.38 and g.26658.CDS.146
   MetaNetX MNXR48676

5. Pyruvate-flavodoxin oxidoreductase (EC 1.2.7.-), EC 1.2.7.1
   Acetyl-CoA + Carbon dioxide + Reduced ferredoxin <-> Coenzyme A + Oxidized ferredoxin + proton + Pyruvate  (cytoplasm)
   Genes: g.26658.CDS.829
   MetaNetX MNXR84837

6. pyruvate formate lyase, EC 2.3.1.54
   Coenzyme A + Pyruvate -> Acetyl-CoA + Formate  (cytoplasm)
   Genes: g.26658.CDS.887 or g.26658.CDS.736
   MetaNetX MNXR4175

7. phosphotransacetylase, EC 2.3.1.8
   Acetyl-CoA + hydrogenphosphate <-> Acetyl phosphate + Coenzyme A  (cytoplasm)
   Genes: g.26658.CDS.367
   MetaNetX MNXR4502

8. acetate kinase, EC 2.7.2.1
   Acetate + ATP <-> Acetyl phosphate + ADP  (cytoplasm)
   Genes: g.26658.CDS.1439 or g.26658.CDS.1521
   MetaNetX MNXR390

9. acylphosphatase (2), EC 3.6.1.7
   Acetyl phosphate + Water -> Acetate + proton + hydrogenphosphate  (cytoplasm)
   Genes: g.26658.CDS.1101
   MetaNetX MNXR461

10. Pyrophosphate:acetate phosphotransferase
   Acetate + Diphosphate -> Acetyl phosphate + hydrogenphosphate  (cytoplasm)
   Genes: g.26658.CDS.365
   MetaNetX MNXR8294

11. pyruvate oxidase, EC 1.2.3.3
   proton + O2 + hydrogenphosphate + Pyruvate -> Acetyl phosphate + Carbon dioxide + Hydrogen peroxide  (cytoplasm)
   Genes: g.26658.CDS.258
   MetaNetX MNXR4372

12. L-Lactate dehydrogenase, irreversible
   2 Ferricytochrome c + L-lactate -> 2 Ferrocytochrome C + 2 proton + Pyruvate  (cytoplasm)
   Genes: g.26658.CDS.1641 or g.26658.CDS.84 or g.26658.CDS.947

13. L-Lactate dehydrogenase (ubiquinone), EC 1.1.2.3
   L-lactate + Ubiquinone-8 -> Pyruvate + Ubiquinol-8  (cytoplasm)
   Genes: g.26658.CDS.1641 or g.26658.CDS.947 or g.26658.CDS.84
   MetaNetX MNXR55668

14. L-Lactate dehydrogenase (menaquinone), EC 1.1.2.3
   L-lactate + Menaquinone 8 -> Menaquinol 8 + Pyruvate  (cytoplasm)
   Genes: g.26658.CDS.1641 or g.26658.CDS.84 or g.26658.CDS.947
   MetaNetX MNXR69304

15. Hydroxyacylglutathione Hydrolase, EC 3.1.2.6
   Water + (R)-S-lactoylglutathionate(1-) -> Reduced glutathione + proton + D-lactate  (cytoplasm)
   Genes: g.26658.CDS.407
   Rhea 25248; KEGG R01736; MetaNetX MNXR100353

16. Lactoylglutathione Lyase, EC 4.4.1.5
   Reduced glutathione + methylglyoxal -> (R)-S-lactoylglutathionate(1-)  (cytoplasm)
   Genes: g.26658.CDS.1716
   Rhea 19072; KEGG R02530; MetaNetX MNXR100355

Genes: g.26658.CDS.1419, g.26658.CDS.38, g.26658.CDS.146, g.26658.CDS.1439, g.26658.CDS.1521, g.26658.CDS.1101, g.26658.CDS.536, g.26658.CDS.1591, g.26658.CDS.1038, g.26658.CDS.991, g.26658.CDS.407, g.26658.CDS.1081, g.26658.CDS.1716, g.26658.CDS.1641, g.26658.CDS.84, g.26658.CDS.947, g.26658.CDS.887, g.26658.CDS.736, g.26658.CDS.829, g.26658.CDS.365, g.26658.CDS.367, g.26658.CDS.258

Subsystem: Pyruvate metabolism